One subsystem of Lactobacillus helveticus strain D75 (Tjmoutinho/Lactobacillus), a genome-scale metabolic model of Lactobacillus helveticus: 6 reactions and 14 genes.
The model file names no subsystems; reactions are grouped by the subsystem or pathway that their identifiers have in BiGG, VMH, KEGG or MetaCyc, so a group may be only a fragment of its pathway.

1. beta-Alanyl-N(pai)-methyl-L-histidine hydrolase, EC 3.4.13.20, 3.4.13.5
   H2O + Anserine <=> beta-Alanine + 1-Methylhistidine  (cytosol)
   Genes: 1587__SBML_DOT2SBML_DOT__peg_._1044 or 1587__SBML_DOT2SBML_DOT__peg_._2017 or 1587__SBML_DOT2SBML_DOT__peg_._2688 or 1587__SBML_DOT2SBML_DOT__peg_._2701 or 1587__SBML_DOT2SBML_DOT__peg_._2702 or 1587__SBML_DOT2SBML_DOT__peg_._3090 or 1587__SBML_DOT2SBML_DOT__peg_._888 or 1587__SBML_DOT2SBML_DOT__peg_._889 or 1587__SBML_DOT2SBML_DOT__peg_._900

2. N-Formyl-L-aspartate amidohydrolase, EC 3.5.1.15, 3.5.1.8
   H2O + N-Formyl-L-aspartate <=> L-Aspartate + Formate  (cytosol)
   Genes: 1587__SBML_DOT2SBML_DOT__peg_._3011

3. N-Formimino-L-glutamate formiminohydrolase, EC 3.5.3.8
   L-Glutamate + Formamide => H2O + N-Formimino-L-glutamate  (cytosol)
   Genes: 1587__SBML_DOT2SBML_DOT__peg_._1289

4. 5-Formiminotetrahydrofolate:L-glutamate N-formiminotransferase, EC 2.1.2.5
   L-Glutamate + 5-Formiminotetrahydrofolate <=> Tetrahydrofolate + N-Formimino-L-glutamate  (cytosol)
   Genes: 1587__SBML_DOT2SBML_DOT__peg_._1404

5. L-histidine carboxy-lyase (histamine-forming), EC 4.1.1.22, 4.1.1.28
   H+ + L-Histidine <=> CO2 + Histamine  (cytosol)
   Genes: 1587__SBML_DOT2SBML_DOT__peg_._2548

6. D-erythro-1-(Imidazol-4-yl)glycerol 3-phosphate hydro-lyase, EC 4.2.1.19
   D-erythro-imidazol-glycerol-phosphate => H2O + imidazole acetol-phosphate  (cytosol)
   Genes: 1587__SBML_DOT2SBML_DOT__peg_._3377

Genes: 1587__SBML_DOT2SBML_DOT__peg_._1044, 1587__SBML_DOT2SBML_DOT__peg_._2017, 1587__SBML_DOT2SBML_DOT__peg_._2688, 1587__SBML_DOT2SBML_DOT__peg_._2701, 1587__SBML_DOT2SBML_DOT__peg_._2702, 1587__SBML_DOT2SBML_DOT__peg_._3090, 1587__SBML_DOT2SBML_DOT__peg_._888, 1587__SBML_DOT2SBML_DOT__peg_._889, 1587__SBML_DOT2SBML_DOT__peg_._900, 1587__SBML_DOT2SBML_DOT__peg_._3011, 1587__SBML_DOT2SBML_DOT__peg_._1289, 1587__SBML_DOT2SBML_DOT__peg_._2548, 1587__SBML_DOT2SBML_DOT__peg_._3377, 1587__SBML_DOT2SBML_DOT__peg_._1404

Subsystem: Histidine metabolism